AGORA2 Enterococcus faecalis B1138: Butanoate metabolism
Organism: Enterococcus faecalis B1138
3 reactions and 2 genes.

1. acetolactate decarboxylase (ACLDC), EC 4.1.1.5
   (S)-2-Acetolactate + H+ -> (R)-Acetoin + CO2  (cytosol)
   Genes: SO1_RS07725
   MetaNetX MNXR79588

2. acetoin dehydrogenase complex (ACTNDH), EC 2.3.1.190
   (R)-Acetoin + CoA + NAD+ <-> Acetaldehyde + Acetyl-CoA + H+ + NADH  (cytosol)
   MetaNetX MNXR9077

3. Butyrate kinase, reversible (BUTKr), EC 2.7.2.7
   ATP + Butyrate <-> ADP + Butanoyl phosphate  (cytosol)
   Genes: SO1_RS09880
   MetaNetX MNXR6040